281310.6 (emmamglass/PATHGENN): One carbon pool by folate
Organism: Haemophilus influenzae 86-028NP
15 reactions and 11 genes.
The model file names no subsystems; reactions are grouped by the subsystem or pathway that their identifiers have in BiGG, VMH, KEGG or MetaCyc, so a group may be only a fragment of its pathway.
The model names genes by KEGG entries, such as hit:NTHI1027. These are probably homologs, not this organism's own genes.

1. 5-Formyltetrahydrofolate Cyclo-Ligase (rxn32228_c), EC 6.3.3.2
   ATP + 5-Formyltetrahydrofolate => ADP + Phosphate + 5-10-Methenyltetrahydrofolate  (cytosol)
   Genes: hit:NTHI1027

2. Methenyltetrahydrofolate Cyclohydrolase (rxn35246_c), EC 3.5.4.9
   H+ + 10-Formyltetrahydrofolate <=> H2O + 5-10-Methenyltetrahydrofolate  (cytosol)
   Genes: hin:HI0609

3. Methylenetetrahydrofolate Dehydrogenase (Nadp+) (rxn32777_c), EC 1.5.1.5
   NADPH + 5-10-Methenyltetrahydrofolate <=> 5-10-Methylenetetrahydrofolate + NADP  (cytosol)
   Genes: hin:HI0609

4. 5-Methyltetrahydrofolate:Nad+ Oxidoreductase (rxn35346_c), EC 1.5.1.20
   NADH + H+ + 5-10-Methylenetetrahydrofolate <=> NAD + 5-Methyltetrahydrofolate  (cytosol)
   Genes: hit:NTHI1686

5. 5,10-methylenetetrahydrofolate reductase (FADH)-(NADP) (rxn31870_c), EC 1.5.1.20
   NADPH + H+ + 5-10-Methylenetetrahydrofolate <=> NADP + 5-Methyltetrahydrofolate  (cytosol)
   Genes: hit:NTHI1686

6. N2-Formyl-N1-(5-phospho-D-ribosyl)glycinamide formyltransferase (rxn35343_c), EC 2.1.2.2
   N-Formyl-GAR + 2 H+ + Tetrahydrofolate <=> H2O + 5-10-Methenyltetrahydrofolate + GAR  (cytosol)
   Genes: hit:NTHI1706

7. RXN-6321 (rxn24149_c), EC 2.1.2.10
   H+ + 5-Formyltetrahydrofolate => H2O + 5-10-Methenyltetrahydrofolate  (cytosol)
   Genes: nde:NIDE1059

8. 10-Formyltetrahydrofolate:L-methionyl-tRNA N-formyltransferase (rxn30128_c), EC 2.1.2.9
   L-Methionyl-tRNA + 10-Formyltetrahydrofolate <=> Tetrahydrofolate + N-Formylmethionyl-tRNA + H+  (cytosol)
   Genes: eat:EAT1b_2867 or haxi:HAALTHF_00280n or hit:NTHI0724

9. Formate--Tetrahydrofolate Ligase (rxn31923_c), EC 6.3.4.3
   ATP + Formate + Tetrahydrofolate <=> ADP + Phosphate + 10-Formyltetrahydrofolate  (cytosol)
   Genes: asac:ATHSA_0965

10. 5,6,7,8-Tetrahydrofolate:Nadp+ Oxidoreductase (rxn12649_c), EC 1.5.1.3
   Folate + 2 NADPH + 2 H+ <=> 2 NADP + Tetrahydrofolate  (cytosol)
   Genes: hit:NTHI1065 or this:HZT40_08735

11. 5,6,7,8-tetrahydrofolate:NADP+ oxidoreductase (rxn30104_c), EC 1.5.1.3
   NADP + Tetrahydrofolate <=> NADPH + H+ + Dihydrofolate  (cytosol)
   Genes: hit:NTHI1065 or this:HZT40_08735

12. Dihydrofolate:NAD+ oxidoreductase (rxn01601_c), EC 1.5.1.3
   NAD + Dihydrofolate <=> NADH + H+ + Folate  (cytosol)
   Genes: hit:NTHI1065 or this:HZT40_08735

13. 5,6,7,8-Tetrahydrofolate:NAD+ oxidoreductase (rxn14120_c), EC 1.5.1.3
   2 NAD + Tetrahydrofolate <=> 2 NADH + 2 H+ + Folate  (cytosol)
   Genes: hit:NTHI1065 or this:HZT40_08735

14. Dihydrofolate:NADP+ oxidoreductase (rxn01602_c), EC 1.5.1.3
   NADP + Dihydrofolate <=> NADPH + H+ + Folate  (cytosol)
   Genes: hit:NTHI1065 or this:HZT40_08735

15. 5,6,7,8-Tetrahydrofolate:NAD+ oxidoreductase (rxn32434_c), EC 1.5.1.3
   NADH + H+ + Dihydrofolate <=> NAD + Tetrahydrofolate  (cytosol)
   Genes: hit:NTHI1065 or this:HZT40_08735

Genes: hin:HI0609, hit:NTHI1027, eat:EAT1b_2867, haxi:HAALTHF_00280n, hit:NTHI0724, hit:NTHI1686, asac:ATHSA_0965, hit:NTHI1706, hit:NTHI1065, this:HZT40_08735, nde:NIDE1059